One subsystem of iCN718 strain model 470.3347, a genome-scale metabolic model of Acinetobacter baumannii strain 470.3347: 6 reactions and 6 genes.

1. Sulfate adenylyltransferase, EC 2.7.7.4
   ATP C10H12N5O13P3 + H+ + Sulfate -> Adenosine 5'-phosphosulfate + Diphosphate  (cytosol)
   Genes: ABAYE2790 and ABAYE2791

2. Adenylyl-sulfate kinase, EC 2.7.1.25
   Adenosine 5'-phosphosulfate + ATP C10H12N5O13P3 -> ADP C10H12N5O10P2 + H+ + 3'-Phosphoadenylyl sulfate  (cytosol)
   Genes: ABAYE2790

3. Phosphoadenylyl-sulfate reductase (thioredoxin), EC 1.8.4.8
   3'-Phosphoadenylyl sulfate + Reduced thioredoxin -> 2 H+ + Adenosine 3',5'-bisphosphate + Sulfite + Oxidized thioredoxin  (cytosol)
   Genes: ABAYE0709

4. 3',5'-bisphosphate nucleotidase, EC 3.1.3.7, 3.1.3.97
   H2O + Adenosine 3',5'-bisphosphate -> AMP C10H12N5O7P + Phosphate  (cytosol)
   Genes: ABAYE2037

5. Sulfite reductase (NADPH2), EC 1.8.1.2
   5 H+ + 3 Nicotinamide adenine dinucleotide phosphate - reduced + Sulfite -> 3 H2O + Hydrogen sulfide + 3 Nicotinamide adenine dinucleotide phosphate  (cytosol)
   Genes: ABAYE0634 or ABAYE0682

6. SULRSI
   3 H2O + 3 Nicotinamide adenine dinucleotide phosphate + Selenite -> 4 H+ + 3 Nicotinamide adenine dinucleotide phosphate - reduced + Selenate  (cytosol)
   Genes: ABAYE0634

Genes: ABAYE2790, ABAYE2791, ABAYE0709, ABAYE0634, ABAYE0682, ABAYE2037

Subsystem: Sulfur metabolism